Citric acid cycle in Lactobacillus delbrueckii subsp. bulgaricus
Subsystem of Lactobacillus delbrueckii subsp. bulgaricus ATCC BAA-365 (opencobra/cobratoolbox), a genome-scale metabolic model of Lactobacillus delbrueckii subsp. bulgaricus. It holds 3 reactions and 3 genes.

1. fumarate reductase (FRD7)
   Fumarate + Ubiquinol-8 => Ubiquinone-8 + Succinate  (cytosol)

2. Fumarase (FUM), EC 4.2.1.2
   Fumarate + H2O <=> (S)-malate(2-)  (cytosol)
   Genes: 321956.7.peg.1847

3. phosphoenolpyruvate carboxykinase (PPCK), EC 4.1.1.49
   ATP + Oxaloacetate => ADP + CO2 + Phosphoenolpyruvate  (cytosol)
   Genes: 321956.7.peg.728 and 321956.7.peg.729

Genes: 321956.7.peg.1847, 321956.7.peg.728, 321956.7.peg.729